One subsystem of 525284.18 (emmamglass/PATHGENN), a genome-scale metabolic model of Gardnerella vaginalis ATCC 14019: 35 reactions and 6 genes.
The model file names no subsystems; reactions are grouped by the subsystem or pathway that their identifiers have in BiGG, VMH, KEGG or MetaCyc, so a group may be only a fragment of its pathway.
Gene identifiers with a prefix, such as gvh:HMPREF9231_0565, appear to be sequence matches in KEGG and can belong to other species.

1. (3R)-3-Hydroxypalmitoyl-[acyl-carrier-protein]:NADP+ oxidoreductase, EC 1.1.1.100, 2.3.1.85, 2.3.1.86
   R-3-hydroxypalmitoyl-acyl-carrierprotein- + NADP + 2 H+ <-> 3-oxohexadecanoyl-acp + NADPH  (cytosol)
   Genes: gvh:HMPREF9231_0565 or gvg:HMPREF0421_21228

2. 3-oxoacyl-[acyl-carrier-protein] synthase, EC 2.3.1.179, 2.3.1.180, 2.3.1.41
   Myristoyl-ACP + Malonyl-acyl-carrierprotein- <-> CO2 + 3-oxohexadecanoyl-acp + ACP  (cytosol)
   Genes: gvg:HMPREF0421_21228

3. Acetoacetyl-[Acyl-Carrier Protein] Synthase, EC 2.3.1.179, 2.3.1.180, 2.3.1.41
   Acetyl-ACP + Malonyl-acyl-carrierprotein- <-> CO2 + Acetoacetyl-ACP + ACP  (cytosol)
   Genes: gvg:HMPREF0421_21228

4. (3R)-3-Hydroxybutanoyl-[acyl-carrier protein]:NADP+ oxidoreductase, EC 1.1.1.100, 2.3.1.85, 2.3.1.86
   (R)-3-Hydroxybutanoyl-[acyl-carrier protein] + NADP <-> Acetoacetyl-ACP + NADPH  (cytosol)
   Genes: gvh:HMPREF9231_0565 or gvg:HMPREF0421_21228

5. 3-Oxoacyl-[Acyl-Carrier-Protein] Synthase Homolog, EC 2.3.1.-, 2.3.1.179, 2.3.1.41
   hexadecanoyl-acp + H+ + Malonyl-acyl-carrierprotein- <-> 3-Oxostearoyl-[acp] + CO2 + ACP  (cytosol)
   Genes: gvg:HMPREF0421_21228

6. Beta-Ketoacyl-Acp Synthetase, EC 2.3.1.179, 2.3.1.180, 2.3.1.41
   Dodecanoyl-ACP + Malonyl-acyl-carrierprotein- <-> CO2 + 3-oxotetradecanoyl-acp + ACP  (cytosol)
   Genes: gvg:HMPREF0421_21228

7. 3-Oxo-Meristoyl-[Acyl-Carrier Protein] Reductase, EC 1.1.1.100, 2.3.1.85, 2.3.1.86
   HMA + NADP <-> 3-oxotetradecanoyl-acp + NADPH  (cytosol)
   Genes: gvh:HMPREF9231_0565 or gvg:HMPREF0421_21228

8. 3-oxo-dodecanoyl-[acyl-carrier protein] synthase, EC 2.3.1.179, 2.3.1.180, 2.3.1.41
   Decanoyl-ACP + Malonyl-acyl-carrierprotein- <-> CO2 + 3-oxododecanoyl-acp + ACP  (cytosol)
   Genes: gvg:HMPREF0421_21228

9. 3-Oxo-Dodecanoyl-[Acyl-Carrier Protein] Reductase, EC 1.1.1.100, 2.3.1.85, 2.3.1.86
   D-3-Hydroxydodecanoyl-[acp] + NADP <-> 3-oxododecanoyl-acp + NADPH  (cytosol)
   Genes: gvh:HMPREF9231_0565 or gvg:HMPREF0421_21228

10. FabD, EC 2.3.1.39, 2.3.1.85, 2.3.1.86
   H+ + Malonyl-CoA + ACP <-> CoA + Malonyl-acyl-carrierprotein-  (cytosol)
   Genes: gvg:HMPREF0421_21228

11. 3-oxo-decanoyl-[acyl-carrier protein] synthase, EC 2.3.1.179, 2.3.1.180, 2.3.1.41
   Octanoyl-ACP + Malonyl-acyl-carrierprotein- <-> CO2 + 3-oxodecanoyl-acp + ACP  (cytosol)
   Genes: gvg:HMPREF0421_21228

12. (3R)-3-Hydroxydecanoyl-[acyl-carrier-protein]:NADP+ oxidoreductase, EC 1.1.1.100, 2.3.1.85, 2.3.1.86
   (R)-3-Hydroxydecanoyl-[acyl-carrier protein] + NADP <-> 3-oxodecanoyl-acp + NADPH + H+  (cytosol)
   Genes: gvh:HMPREF9231_0565 or gvg:HMPREF0421_21228

13. 3-oxoacyl-[acyl-carrier-protein] synthase III, beta-ketoacyl-ACP synthase III / 3-ketoacyl-acyl carrier protein synthase III (KAS III), EC 2.3.1.179, 2.3.1.180, 2.3.1.38
   Acetyl-CoA + ACP <-> CoA + Acetyl-ACP  (cytosol)
   Genes: gvg:HMPREF0421_21228

14. 3-oxo-hexanoyl-[acyl-carrier protein] synthase, EC 2.3.1.179, 2.3.1.180, 2.3.1.41
   Butyryl-ACP + Malonyl-acyl-carrierprotein- <-> CO2 + 3-Oxohexanoyl-[acp] + ACP  (cytosol)
   Genes: gvg:HMPREF0421_21228

15. 3-Hydroxyhexanoyl-[Acyl-Carrier Protein] Reductase, EC 1.1.1.100, 2.3.1.85, 2.3.1.86
   D-3-Hydroxyhexanoyl-[acp] + NADP <-> 3-Oxohexanoyl-[acp] + NADPH  (cytosol)
   Genes: gvh:HMPREF9231_0565 or gvg:HMPREF0421_21228

16. 3-oxo-octanoyl-[acyl-carrier protein] synthase, EC 2.3.1.179, 2.3.1.180, 2.3.1.41
   H+ + Hexanoyl-ACP + Malonyl-acyl-carrierprotein- <-> CO2 + 3-oxooctanoyl-acp + ACP  (cytosol)
   Genes: gvg:HMPREF0421_21228

17. (3R)-3-Hydroxyoctanoyl-[acyl-carrier-protein]:NADP+ oxidoreductase, EC 1.1.1.100, 2.3.1.85, 2.3.1.86
   (R)-3-Hydroxyoctanoyl-[acyl-carrier protein] + NADP <-> 3-oxooctanoyl-acp + NADPH + H+  (cytosol)
   Genes: gvh:HMPREF9231_0565 or gvg:HMPREF0421_21228

18. [Acyl-Carrier-Protein] Acetyltransferase
   CoA + H+ + hexadecanoyl-acp <-> Palmitoyl-CoA + ACP  (cytosol)

19. Oleoyl-[Acyl-Carrier-Protein] Hydrolase, EC 2.3.1.85, 3.1.2.14
   H2O + hexadecanoyl-acp <-> Palmitate + ACP  (cytosol)

20. Acyl-Coenzyme A Ligase, EC 6.2.1.3
   Palmitate + ATP + CoA -> Palmitoyl-CoA + PPi + AMP + H+  (cytosol)
   Genes: gvg:HMPREF0421_20805 or gvg:HMPREF0421_20952 or gvg:HMPREF0421_20727

21. ACCOACr, EC 6.4.1.2
   ATP + Acetyl-CoA + H2CO3 -> Malonyl-CoA + ADP + Phosphate + H+  (cytosol)
   Genes: gvg:HMPREF0421_21230

22. Trans Dodec-2-Enoyl-[Acp] Reductase, EC 1.3.1.9, 2.3.1.86
   Dodecanoyl-ACP + NAD <-> (2E)-Dodecenoyl-[acp] + NADH + 2 H+  (cytosol)
   Genes: gvg:HMPREF0421_21228

23. Fatty-Acid Synthase, EC 2.3.1.85, 2.3.1.86, 4.2.1.58
   D-3-Hydroxydodecanoyl-[acp] <-> H2O + (2E)-Dodecenoyl-[acp]  (cytosol)
   Genes: gvg:HMPREF0421_21228

24. 2enoyl-acp reductase (c10:0), EC 1.3.1.9, 2.3.1.86
   Decanoyl-ACP + NAD <-> (2E)-Decenoyl-[acp] + NADH + 2 H+  (cytosol)
   Genes: gvg:HMPREF0421_21228

25. Fatty-Acid Synthase, EC 2.3.1.85, 2.3.1.86, 4.2.1.58
   (R)-3-Hydroxydecanoyl-[acyl-carrier protein] <-> H2O + H+ + (2E)-Decenoyl-[acp]  (cytosol)
   Genes: gvg:HMPREF0421_21228

26. Fatty-Acid Synthase, EC 2.3.1.85, 2.3.1.86, 4.2.1.58
   (R)-3-Hydroxyoctanoyl-[acyl-carrier protein] <-> (2E)-Octenoyl-[acp] + H2O  (cytosol)
   Genes: gvg:HMPREF0421_21228

27. Trans Oct-2-Enoyl-[Acp] Reductase, EC 1.3.1.9, 2.3.1.86
   Octanoyl-ACP + NAD <-> NADH + H+ + (2E)-Octenoyl-[acp]  (cytosol)
   Genes: gvg:HMPREF0421_21228

28. Fatty-Acid Synthase, EC 2.3.1.85, 2.3.1.86, 4.2.1.59
   HMA <-> (2E)-Tetradecenoyl-[acp] + H2O  (cytosol)
   Genes: gvg:HMPREF0421_21228

29. C-acyltransferase(decarboxylating, oxoacyl- and enoyl-reducing), EC 1.3.1.9, 2.3.1.86
   NAD + Myristoyl-ACP <-> NADH + 2 H+ + (2E)-Tetradecenoyl-[acp]  (cytosol)
   Genes: gvg:HMPREF0421_21228

30. 2enoyl-acp reductase (c16:0), EC 1.3.1.9, 2.3.1.86
   NAD + hexadecanoyl-acp <-> (2E)-Hexadecenoyl-[acp] + NADH + H+  (cytosol)
   Genes: gvg:HMPREF0421_21228

31. Fatty-Acid Synthase, EC 2.3.1.85, 2.3.1.86, 4.2.1.61
   2 H+ + R-3-hydroxypalmitoyl-acyl-carrierprotein- <-> H2O + (2E)-Hexadecenoyl-[acp]  (cytosol)
   Genes: gvg:HMPREF0421_21228

32. Trans Hex-2-Enoyl-[Acp]-Reductase, EC 1.3.1.9, 2.3.1.86
   Hexanoyl-ACP + NAD <-> (2E)-Hexenoyl-[acp] + NADH + H+  (cytosol)
   Genes: gvg:HMPREF0421_21228

33. Fatty-Acid Synthase, EC 2.3.1.85, 2.3.1.86, 4.2.1.58
   D-3-Hydroxyhexanoyl-[acp] <-> H2O + (2E)-Hexenoyl-[acp]  (cytosol)
   Genes: gvg:HMPREF0421_21228

34. 2enoyl-acp reductase (c4:0), EC 1.3.1.9, 2.3.1.86
   Butyryl-ACP + NAD <-> But-2-enoyl-[acyl-carrier protein] + NADH + 2 H+  (cytosol)
   Genes: gvg:HMPREF0421_21228

35. Crotonoyl-[Acyl-Carrier-Protein] Hydratase, EC 4.2.1.58
   (R)-3-Hydroxybutanoyl-[acyl-carrier protein] <-> H2O + But-2-enoyl-[acyl-carrier protein]  (cytosol)
   Genes: gvg:HMPREF0421_21228

Subsystem: Fatty acid biosynthesis